Cysteine and methionine metabolism - Bacillus amyloliquefaciens LFB112
KEGG pathway bamf00270
Organism: Bacillus amyloliquefaciens LFB112 (Prokaryotes > Bacteria > Bacilli > Bacillus)
Derived from the reference map by orthology, which does not show that the pathway is active here.
Class: Metabolism > Amino acid metabolism

Methionine salvage pathway (module M00034, complete in this genome)
1. L-Methionine => S-Adenosyl-L-methionine. Orthophosphate + Diphosphate + S-Adenosyl-L-methionine <=> ATP + L-Methionine + H2O (R00177, EC 2.5.1.6). Catalysed by S-adenosylmethionine synthetase: U722_14875.
2. S-Adenosyl-L-methionine => S-Adenosylmethioninamine. S-Adenosyl-L-methionine + H+ <=> S-Adenosylmethioninamine + CO2 (R00178, EC 4.1.1.50). Catalysed by S-adenosylmethionine decarboxylase: U722_14120.
3. S-Adenosylmethioninamine => 5'-Methylthioadenosine. S-Adenosylmethioninamine + Putrescine <=> 5'-Methylthioadenosine + Spermidine (R01920, EC 2.5.1.16). Catalysed by spermidine synthase: U722_18525.
4. 5'-Methylthioadenosine => 5-Methylthio-D-ribose. 5'-Methylthioadenosine + H2O <=> Adenine + 5-Methylthio-D-ribose (R01401, EC 3.2.2.9). Catalysed by adenosylhomocysteine nucleosidase: U722_13225.
5. 5-Methylthio-D-ribose => S-Methyl-5-thio-D-ribose 1-phosphate. ATP + 5-Methylthio-D-ribose <=> ADP + S-Methyl-5-thio-D-ribose 1-phosphate (R04143, EC 2.7.1.100). Catalysed by 5-methylthioribose kinase: mtnK (U722_07130).
- Alternative to steps 4-5: 5'-Methylthioadenosine => S-Methyl-5-thio-D-ribose 1-phosphate. 5'-Methylthioadenosine + Orthophosphate <=> Adenine + S-Methyl-5-thio-D-ribose 1-phosphate (R01402, EC 2.4.2.28). Catalysed by purine-nucleoside/S-methyl-5'-thioadenosine phosphorylase / adenosine deaminase: U722_08070.
6. S-Methyl-5-thio-D-ribose 1-phosphate <=> S-Methyl-5-thio-D-ribulose 1-phosphate (R04420, EC 5.3.1.23). Catalysed by methylthioribose-1-phosphate isomerase: mtnA (U722_07125).
7. S-Methyl-5-thio-D-ribulose 1-phosphate => 2,3-Diketo-5-methylthiopentyl-1-phosphate. S-Methyl-5-thio-D-ribulose 1-phosphate <=> 2,3-Diketo-5-methylthiopentyl-1-phosphate + H2O (R07392, EC 4.2.1.109). Catalysed by methylthioribulose-1-phosphate dehydratase: mtnB (U722_07155).
8. 2,3-Diketo-5-methylthiopentyl-1-phosphate <=> 2-Hydroxy-3-keto-5-methylthiopentenyl-1-phosphate (R07393, EC 5.3.2.5). Catalysed by 2,3-diketo-5-methylthiopentyl-1-phosphate enolase: mtnW (U722_07145).
9. 2-Hydroxy-3-keto-5-methylthiopentenyl-1-phosphate => 1,2-Dihydroxy-5-(methylthio)pent-1-en-3-one. 2-Hydroxy-3-keto-5-methylthiopentenyl-1-phosphate + H2O <=> 1,2-Dihydroxy-5-(methylthio)pent-1-en-3-one + Orthophosphate (R07394, EC 3.1.3.87). Catalysed by 2-hydroxy-3-keto-5-methylthiopentenyl-1-phosphate phosphatase: mtnX (U722_07150).
10. 1,2-Dihydroxy-5-(methylthio)pent-1-en-3-one => 4-Methylthio-2-oxobutanoic acid. 1,2-Dihydroxy-5-(methylthio)pent-1-en-3-one + Oxygen <=> 4-Methylthio-2-oxobutanoic acid + Formate (R07364, EC 1.13.11.54). Catalysed by 1,2-dihydroxy-3-keto-5-methylthiopentene dioxygenase: U722_07160.
11. 4-Methylthio-2-oxobutanoic acid <=> L-Methionine. L-Glutamine + 4-Methylthio-2-oxobutanoic acid <=> 2-Oxoglutaramate + L-Methionine (R12507, EC 2.6.1.117). Catalysed by L-glutamine---4-(methylsulfanyl)-2-oxobutanoate aminotransferase: U722_07140.

Methionine biosynthesis, aspartate => homoserine => methionine (module M00017, complete in this genome)
1. L-Aspartate => 4-Phospho-L-aspartate. ATP + L-Aspartate <=> ADP + 4-Phospho-L-aspartate (R00480, EC 2.7.2.4). Catalysed by aspartate kinase: U722_02050, U722_08780, U722_13850.
2. 4-Phospho-L-aspartate => L-Aspartate 4-semialdehyde. L-Aspartate 4-semialdehyde + Orthophosphate + NADP+ <=> 4-Phospho-L-aspartate + NADPH + H+ (R02291, EC 1.2.1.11). Catalysed by aspartate-semialdehyde dehydrogenase: U722_08775.
3. L-Aspartate 4-semialdehyde <=> L-Homoserine. L-Homoserine + NAD+ <=> L-Aspartate 4-semialdehyde + NADH + H+ (R01773, EC 1.1.1.3). Catalysed by homoserine dehydrogenase: U722_15825. Alternatively: L-Homoserine + NADP+ <=> L-Aspartate 4-semialdehyde + NADPH + H+ (R01775, EC 1.1.1.3). Catalysed by homoserine dehydrogenase: U722_15825.
4. L-Homoserine <=> O-Succinyl-L-homoserine. Succinyl-CoA + L-Homoserine <=> CoA + O-Succinyl-L-homoserine (R01777, EC 2.3.1.46). Catalysed by homoserine O-succinyltransferase/O-acetyltransferase: U722_10965.
5. O-Succinyl-L-homoserine => L-Cystathionine. O-Succinyl-L-homoserine + L-Cysteine <=> L-Cystathionine + Succinate (R03260, EC 2.5.1.48). Catalysed by cystathionine gamma-synthase: U722_06090.
6. From the product of step 3: L-Homoserine => O-Phospho-L-homoserine. ATP + L-Homoserine <=> ADP + O-Phospho-L-homoserine (R01771, EC 2.7.1.39). Catalysed by homoserine kinase: U722_15815.
7. O-Phospho-L-homoserine => L-Cystathionine. Reaction R13363. No gene is listed for this step.
8. L-Cystathionine => L-Homocysteine. L-Cystathionine + H2O <=> L-Homocysteine + Ammonia + Pyruvate (R01286, EC 4.4.1.13). Catalysed by cysteine-S-conjugate beta-lyase: U722_06095; cysteine-S-conjugate beta-lyase: U722_15385.
9. L-Homocysteine => L-Methionine. 5-Methyltetrahydrofolate + L-Homocysteine <=> Tetrahydrofolate + L-Methionine (R00946, EC 2.1.1.13). Catalysed by methionine synthase / methylenetetrahydrofolate reductase (NADH): U722_05610. Alternatively: 5-Methyltetrahydropteroyltri-L-glutamate + L-Homocysteine <=> Tetrahydropteroyltri-L-glutamate + L-Methionine (R04405, EC 2.1.1.14). Catalysed by 5-methyltetrahydropteroyltriglutamate--homocysteine methyltransferase: U722_06960.

Cysteine biosynthesis, methionine => cysteine (module M00609, complete in this genome)
1. L-Methionine => S-Adenosyl-L-methionine. Reaction R00177 (U722_14875), as in step 1 of module M00034.
2. S-Adenosyl-L-methionine <=> S-Adenosyl-L-homocysteine (R10404, EC 2.1.1.-). Catalysed by putative AdoMet-dependent methyltransferase: U722_13230.
3. S-Adenosyl-L-homocysteine => S-Ribosyl-L-homocysteine. S-Adenosyl-L-homocysteine + H2O <=> S-Ribosyl-L-homocysteine + Adenine (R00194, EC 3.2.2.9). Catalysed by adenosylhomocysteine nucleosidase: U722_13225.
4. S-Ribosyl-L-homocysteine => L-Homocysteine. S-Ribosyl-L-homocysteine <=> (S)-4,5-Dihydroxypentane-2,3-dione + L-Homocysteine (R01291, EC 4.4.1.21). Catalysed by S-ribosylhomocysteine lyase: U722_14940.
5. L-Homocysteine => L-Cystathionine. O-Acetyl-L-serine + L-Homocysteine <=> L-Cystathionine + Acetate (R10305, EC 2.5.1.134). Catalysed by cystathionine beta-synthase (O-acetyl-L-serine): U722_13220.
6. L-Cystathionine <=> L-Cysteine. L-Cystathionine + H2O <=> L-Cysteine + Ammonia + 2-Oxobutanoate (R01001, EC 4.4.1.1). Catalysed by cystathionine gamma-lyase / homocysteine desulfhydrase: U722_13215.

Cysteine biosynthesis, serine => cysteine (module M00021, complete in this genome)
1. L-Serine <=> O-Acetyl-L-serine. L-Serine + Acetyl-CoA <=> O-Acetyl-L-serine + CoA (R00586, EC 2.3.1.30). Catalysed by serine O-acetyltransferase: U722_00600.
2. O-Acetyl-L-serine + Hydrogen sulfide => L-Cysteine. O-Acetyl-L-serine + Hydrogen sulfide <=> L-Cysteine + Acetate (R00897, EC 2.5.1.47). Catalysed by cysteine synthase: U722_00445, U722_14640.

Further reactions
- S-Adenosyl-L-methionine => S-Adenosyl-L-homocysteine. S-Adenosyl-L-methionine + DNA cytosine <=> S-Adenosyl-L-homocysteine + 5-Methylcytosine in DNA (R04858, EC 2.1.1.37). Catalysed by DNA (cytosine-5)-methyltransferase 1: U722_19415.
- 1,2-Dihydroxy-5-(methylthio)pent-1-en-3-one => 3-(Methylthio)propanoate. 1,2-Dihydroxy-5-(methylthio)pent-1-en-3-one + Oxygen <=> 3-(Methylthio)propanoate + Formate + CO (R07363, EC 1.13.11.53). Catalysed by 1,2-dihydroxy-3-keto-5-methylthiopentene dioxygenase: U722_07160.
- L-Homocysteine => L-Methionine. S-Methyl-L-methionine + L-Homocysteine <=> 2 L-Methionine (R11063, EC 2.1.1.10). Catalysed by homocysteine S-methyltransferase: mmuM (U722_01435).
- L-Homoserine => O-Acetyl-L-homoserine. Acetyl-CoA + L-Homoserine <=> CoA + O-Acetyl-L-homoserine (R01776, EC 2.3.1.31). Catalysed by homoserine O-succinyltransferase/O-acetyltransferase: U722_10965.
- O-Acetyl-L-homoserine => L-Homocysteine. O-Acetyl-L-homoserine + Thiosulfate + Thioredoxin + H+ <=> L-Homocysteine + Sulfite + Thioredoxin disulfide + Acetate (R02026). Catalysed by cystathionine gamma-synthase: U722_06090.
- O-Acetyl-L-homoserine => L-Cystathionine. O-Acetyl-L-homoserine + L-Cysteine <=> L-Cystathionine + Acetate (R03217, EC 2.5.1.48). Catalysed by cystathionine gamma-synthase: U722_06090.
- O-Succinyl-L-homoserine => 2-Oxobutanoate. O-Succinyl-L-homoserine + H2O <=> 2-Oxobutanoate + Succinate + Ammonia (R00999, EC 2.5.1.48). Catalysed by cystathionine gamma-synthase: U722_06090.
- 2-Oxobutanoate <=> (S)-2-Aminobutanoate. (S)-2-Aminobutanoate + 2-Oxoglutarate <=> 2-Oxobutanoate + L-Glutamate (R10991, EC 2.6.1.42). Catalysed by branched-chain amino acid aminotransferase: U722_01425, U722_19035.
- O-Succinyl-L-homoserine => L-Homocysteine. O-Succinyl-L-homoserine + Hydrogen sulfide <=> L-Homocysteine + Succinate (R01288, EC 2.5.1.48). Catalysed by cystathionine gamma-synthase: U722_06090.
- L-Cysteine <=> Pyruvate. L-Cysteine + H2O <=> Hydrogen sulfide + Pyruvate + Ammonia (R00782, EC 4.4.1.1, 4.4.1.13). Catalysed by cysteine-S-conjugate beta-lyase: U722_06095; cysteine-S-conjugate beta-lyase: U722_15385; cystathionine gamma-lyase / homocysteine desulfhydrase: U722_13215.
- 3-Sulfino-L-alanine => 3-Sulfinylpyruvate. 3-Sulfino-L-alanine + 2-Oxoglutarate <=> 3-Sulfinylpyruvate + L-Glutamate (R02619, EC 2.6.1.1). Catalysed by aspartate aminotransferase: U722_11215; aspartate aminotransferase: U722_04945.
- Mercaptopyruvate => 3-Mercaptolactate. 3-Mercaptolactate + NAD+ <=> Mercaptopyruvate + NADH + H+ (R03104, EC 1.1.1.27). Catalysed by L-lactate dehydrogenase: U722_01695.
- L-Cysteine <=> Mercaptopyruvate. L-Cysteine + 2-Oxoglutarate <=> Mercaptopyruvate + Glutamate (R00896, EC 2.6.1.1). Catalysed by aspartate aminotransferase: U722_11215; aspartate aminotransferase: U722_04945.
- L-Cysteate <=> 3-Sulfopyruvate. L-Cysteate + 2-Oxoglutarate <=> 3-Sulfopyruvate + L-Glutamate (R02433, EC 2.6.1.1). Catalysed by aspartate aminotransferase: U722_11215; aspartate aminotransferase: U722_04945.
- L-Cysteine <=> D-Cysteine (R00903, EC 5.1.1.10). Catalysed by amino-acid racemase: U722_02710.
- L-Cystine => Thiocysteine. L-Cystine + H2O <=> Pyruvate + Ammonia + Thiocysteine (R02408, EC 4.4.1.1, 4.4.1.13). Catalysed by cysteine-S-conjugate beta-lyase: U722_06095; cysteine-S-conjugate beta-lyase: U722_15385; cystathionine gamma-lyase / homocysteine desulfhydrase: U722_13215.
- L-Serine => Dehydroalanine. L-Serine <=> Dehydroalanine + H2O (R00590, EC 4.3.1.17). Catalysed by L-serine dehydratase: U722_08320, U722_08325.
- O-Phospho-L-serine <=> 3-Phosphonooxypyruvate. O-Phospho-L-serine + 2-Oxoglutarate <=> 3-Phosphonooxypyruvate + L-Glutamate (R04173, EC 2.6.1.52). Catalysed by phosphoserine aminotransferase: U722_05205.
- 3-Phosphonooxypyruvate <=> 3-Phospho-D-glycerate. 3-Phospho-D-glycerate + NAD+ <=> 3-Phosphonooxypyruvate + NADH + H+ (R01513, EC 1.1.1.95). Catalysed by D-3-phosphoglycerate dehydrogenase / 2-oxoglutarate reductase: U722_10220, U722_11575.
- O-Phospho-L-serine => L-Cysteine. O-Phospho-L-serine + Hydrogen sulfide <=> L-Cysteine + Orthophosphate (R07274, EC 2.5.1.47). Catalysed by cysteine synthase: U722_00445, U722_14640.
- L-Methionine S-oxide => L-Methionine. L-Methionine + Thioredoxin disulfide + H2O <=> L-Methionine S-oxide + Thioredoxin (R02025, EC 1.8.4.14). Catalysed by L-methionine (R)-S-oxide reductase: U722_14400.
- (2R)-3-Sulfolactate <=> 3-Sulfopyruvate. (2R)-3-Sulfolactate + NAD+ <=> 3-Sulfopyruvate + NADH + H+ (R07136, EC 1.1.1.37). Catalysed by malate dehydrogenase: U722_14185.

Modules complete in this genome
- Cysteine biosynthesis, serine => cysteine (M00021)
- Methionine salvage pathway (M00034)
- Methionine biosynthesis, aspartate => homoserine => methionine (M00017)
- Cysteine biosynthesis, methionine => cysteine (M00609)
